483.11 (emmamglass/ProbioticsAndWomensHealth): Citrate cycle (TCA cycle)
Organism: Neisseria cinerea
11 reactions and 17 genes.
The model file names no subsystems; reactions are grouped by the subsystem or pathway that their identifiers have in BiGG, VMH, KEGG or MetaCyc, so a group may be only a fragment of its pathway.
Gene identifiers with a prefix, such as ncz:NCTC10294_00865, appear to be sequence matches in KEGG and can belong to other species.

- Succinate + Q <=> Fumarate + QH2 in the cytosol. Complex_II (EC 1.3.5.1), encoded by ncz:NCTC10294_00865 or nsi:A6J88_12595 or lhk:LHK_02418 or ncz:NCTC10294_00866 or ncz:NCTC10294_00864 or gap:GAPWK_1458.
- L-Malate <=> H2O + Fumarate in the cytosol. Fumarate Hydratase (EC 4.2.1.2), encoded by ncz:NCTC10294_00476 or ccv:CCV52592_0433 or ncz:NCTC10294_01090.
- ATP + CoA + Succinate <=> ADP + Phosphate + Succinyl-CoA in the cytosol. Succinate Thiokinase (EC 6.2.1.5), encoded by ncz:NCTC10294_00856 or ncz:NCTC10294_00855.
- Succinyl-CoA + Dihydrolipoamide-E <=> S-Succinyldihydrolipoamide-E + CoA in the cytosol. 2-oxoacid dehydrogenase family protein (EC 2.3.1.61), encoded by ncz:NCTC10294_00859.
- 3-Carboxy-1-hydroxypropyl-ThPP + Enzyme N6-(lipoyl)lysine <=> S-Succinyldihydrolipoamide-E + TPP in the cytosol. 2-oxoglutarate dehydrogenase E1 component, putative / oxoglutarate decarboxylase, putative / alpha-ketoglutaric dehydrogenase, putative (EC 1.2.4.2), encoded by ncz:NCTC10294_00860.
- 2-Oxoglutarate + TPP + H+ => 3-Carboxy-1-hydroxypropyl-ThPP + CO2 in the cytosol. 2-Oxoglutarate Dehydrogenase E1 Component, Putative / Oxoglutarate Decarboxylase, Putative / Alpha-Ketoglutaric Dehydrogenase, Putative (EC 1.2.4.2), encoded by ncz:NCTC10294_00860.
- H2O + Acetyl-CoA + Oxaloacetate => Citrate + CoA + H+ in the cytosol. Citrate Synthase (EC 2.3.3.1, 2.3.3.16, 2.3.3.3), encoded by ncz:NCTC10294_00861 or vtu:IX91_24070.
- Citrate <=> H2O + cis-Aconitate in the cytosol. Aconitate Hydratase (EC 4.2.1.3, 4.2.1.4), encoded by ncz:NCTC10294_01037.
- cis-Aconitate + H2O <=> Isocitrate in the cytosol. Aconitate Hydratase, Cytoplasmic, Putative / Citrate Hydro-Lyase/Aconitase, Putative (EC 4.2.1.3), encoded by ncz:NCTC10294_01037.
- Isocitrate + NADP <=> NADPH + H+ + Oxalosuccinate in the cytosol. Isocitrate:Nadp+ Oxidoreductase (EC 1.1.1.42), encoded by ncz:NCTC10294_00892.
- Oxalosuccinate + H+ => CO2 + 2-Oxoglutarate in the cytosol. IDH (ambiguous) (EC 1.1.1.42, 4.1.1.-), encoded by ncz:NCTC10294_00892.